Nitrogen metabolism in Limosilactobacillus reuteri
Subsystem of Lreu_LR14 (Lactobacillus_reuteri_MM41A_GEM), a genome-scale metabolic model of Limosilactobacillus reuteri. It holds 4 reactions and 7 genes.
The model file names no subsystems; reactions are grouped by the subsystem or pathway that their identifiers have in BiGG, VMH, KEGG or MetaCyc, so a group may be only a fragment of its pathway.

1. Allantoinase, EC 3.5.2.5
   Allantoin + H2O → Allantoate + H+  (cytosol)
   Genes: DKZ31_05700

2. Carbamate kinase, EC 2.7.2.2
   ATP + CO2 + Ammonium ⇌ ADP + Carbamoyl phosphate + 2 H+  (cytosol)
   Genes: LLMG_RS11580_missing or DKZ31_10340

3. nitrate reductase NADH
   H+ [cytosol] + NADH [cytosol] + Nitrate [default] → H2O [cytosol] + NAD+ [cytosol] + Nitrite [default]
   Genes: DKZ31_08430 and DKZ31_08435 and DKZ31_08440 and DKZ31_08445

4. nitrate reductase NADPH
   H+ [cytosol] + NADPH [cytosol] + Nitrate [default] → H2O [cytosol] + NADP+ [cytosol] + Nitrite [default]
   Genes: DKZ31_08430 and DKZ31_08435 and DKZ31_08440 and DKZ31_08445